One subsystem of ecModel_batch (Yeast-Species-GEMs, ec_yHMPu5000034710_Kluyveromyces_dobzhanskii_GEM), a genome-scale metabolic model of an organism that the file does not name: 199 reactions and 109 genes (part 2 of 2).

103. Imidazole-glycerol-3-phosphate synthase (No1)
   5-[(5-phospho-1-deoxy-D-ribulos-1-ylamino)methylideneamino]-1-(5-phospho-D-ribosyl)imidazole-4-carboxamide + L-glutamine + 1.2626e-05 prot_A0A0A8LBZ0 -> AICAR + D-erythro-1-(imidazol-4-yl)glycerol 3-phosphate + H+ + L-glutamate  (cytoplasm)
   Genes: HIS7 [A0A0A8LBZ0_9SACH]

104. imidazoleglycerol-phosphate dehydratase (No1)
   D-erythro-1-(imidazol-4-yl)glycerol 3-phosphate + 0.00010753 prot_A0A0A8L8Q0 -> 3-(imidazol-4-yl)-2-oxopropyl dihydrogen phosphate + H2O  (cytoplasm)
   Genes: HIS3 [A0A0A8L8Q0_9SACH]

105. ribose-5-phosphate isomerase (reversible), EC 5.3.1.6
   ribose-5-phosphate -> D-ribulose 5-phosphate  (cytoplasm)
   Genes: RKI1 [A0A0A8LB81_9SACH]

106. ribulose 5-phosphate 3-epimerase (No1)
   D-ribulose 5-phosphate + 2.1368e-07 prot_A0A0A8L9J5 -> D-xylulose 5-phosphate  (cytoplasm)
   Genes: RPE1 [A0A0A8L9J5_9SACH]

107. phosphoglycerate mutase (reversible) (No2)
   5.2411e-07 prot_A0A0A8L780 + pmet_r_0893_REV -> 3-phosphonato-D-glycerate(3-)  (cytoplasm)
   Genes: GPM1 [A0A0A8L780_9SACH]

108. pyruvate kinase (No1)
   ADP + H+ + phosphoenolpyruvate + 1.1973e-06 prot_A0A0A8LDP4 -> ATP + pyruvate  (cytoplasm)
   Genes: PYK2 [A0A0A8LDP4_9SACH]

109. phosphoglycerate mutase (No2)
   5.2411e-07 prot_A0A0A8L780 + pmet_r_0893 -> 2-phospho-D-glyceric acid  (cytoplasm)
   Genes: GPM1 [A0A0A8L780_9SACH]

110. aspartate transaminase (No2)
   pmet_r_0216 + 8.6266e-07 prot_A0A0A8LCR1 -> L-glutamate + oxaloacetate  (cytoplasm)
   Genes: AAT1 [A0A0A8LCR1_9SACH]

111. phosphoserine phosphatase (L-serine), EC 3.1.3.3
   3-phospho-serine + H2O -> L-serine + phosphate  (cytoplasm)
   Genes: SER2 [A0A0A8L9N1_9SACH]

112. cystathionine beta-synthase (No1)
   L-homocysteine + L-serine + 1.292e-05 prot_A0A0A8LA63 -> H2O + L-cystathionine  (cytoplasm)
   Genes: CYS4 [A0A0A8LA63_9SACH]

113. cystathionine g-lyase, EC 4.4.1.1
   H2O + L-cystathionine -> 2-oxobutanoate + ammonium + L-cysteine  (cytoplasm)
   Genes: CYS3 [A0A0A8LBZ7_9SACH]

114. O-succinylhomoserine lyase (L-cysteine), EC 4.4.1.1
   L-cysteine + O-succinyl-L-homoserine -> H+ + L-cystathionine + succinate  (cytoplasm)
   Genes: YLL058W or YML082W [A0A0A8L265_9SACH] or CYS3 [A0A0A8LBZ7_9SACH]

115. O-succinylhomoserine lyase (L-cysteine) (reversible), EC 4.4.1.1
   H+ + L-cystathionine + succinate -> L-cysteine + O-succinyl-L-homoserine  (cytoplasm)
   Genes: YLL058W or YML082W [A0A0A8L265_9SACH] or CYS3 [A0A0A8LBZ7_9SACH]

116. histidinol-phosphatase (No1)
   H2O + L-histidinol phosphate + 6.6138e-07 prot_A0A0A8KZ90 -> L-histidinol + phosphate  (cytoplasm)
   Genes: HIS2 [A0A0A8KZ90_9SACH]

117. histidinol dehydrogenase (No1)
   H2O + L-histidinol + 2 NAD + 7.9365e-06 prot_A0A0A8L3G2 -> 3 H+ + L-histidine + 2 NADH  (cytoplasm)
   Genes: HIS4 [A0A0A8L3G2_9SACH]

118. L-aminoadipate-semialdehyde dehydrogenase (NADPH), EC 1.2.1.31, 1.2.1.95, 2.7.8.7
   ATP + H+ + L-2-aminoadipate + NADPH -> AMP + diphosphate + L-allysine + NADP(+)  (cytoplasm)
   Genes: LYS2 [A0A0A8L2M4_9SACH] and LYS5 [A0A0A8L691_9SACH]

119. argininosuccinate synthase, EC 6.3.4.5
   ATP + L-aspartate + L-citrulline -> (N(omega)-L-arginino)succinic acid + AMP + diphosphate + H+  (cytoplasm)
   Genes: ARG1 [A0A0A8L1U7_9SACH]

120. argininosuccinate lyase, EC 4.3.2.1
   (N(omega)-L-arginino)succinic acid -> fumarate + L-arginine  (cytoplasm)
   Genes: ARG4 [YHR018C]

121. argininosuccinate lyase (reversible), EC 4.3.2.1
   fumarate + L-arginine -> (N(omega)-L-arginino)succinic acid  (cytoplasm)
   Genes: ARG4 [YHR018C]

122. argininosuccinate synthase (reversible), EC 6.3.4.5
   (N(omega)-L-arginino)succinic acid + AMP + diphosphate + H+ -> ATP + L-aspartate + L-citrulline  (cytoplasm)
   Genes: ARG1 [A0A0A8L1U7_9SACH]

123. aspartate kinase (No1)
   ATP + L-aspartate + 1.2237e-06 prot_A0A0A8LDV9 -> 4-phospho-L-aspartate + ADP  (cytoplasm)
   Genes: HOM3 [A0A0A8LDV9_9SACH]

124. aspartate-semialdehyde dehydrogenase, EC 1.2.1.11
   4-phospho-L-aspartate + H+ + NADPH -> L-aspartate 4-semialdehyde + NADP(+) + phosphate  (cytoplasm)
   Genes: HOM2 [A0A0A8L517_9SACH]

125. homoserine dehydrogenase (NADH) (No1)
   H+ + L-aspartate 4-semialdehyde + NADH + 1.2302e-05 prot_A0A0A8L236 -> L-homoserine + NAD  (cytoplasm)
   Genes: HOM6 [A0A0A8L236_9SACH]

126. homoserine kinase, EC 2.7.1.39
   ATP + L-homoserine -> ADP + H+ + O-phospho-L-homoserine  (cytoplasm)
   Genes: THR1 [A0A0A8L6N4_9SACH]

127. threonine synthase, EC 4.2.3.1
   H2O + O-phospho-L-homoserine -> L-threonine + phosphate  (cytoplasm)
   Genes: THR4 [A0A0A8L2L0_9SACH]

128. L-threonine deaminase, EC 4.3.1.17, 4.3.1.19
   L-threonine -> 2-oxobutanoate + ammonium  (cytoplasm)
   Genes: CHA1 [A0A0A8L363_9SACH]

129. threonine aldolase, EC 4.1.2.48
   L-threonine -> acetaldehyde + L-glycine  (cytoplasm)
   Genes: GLY1 [A0A0A8KZ23_9SACH]

130. homoserine dehydrogenase (NADP) (No1)
   H+ + L-aspartate 4-semialdehyde + NADPH + 1.2302e-05 prot_A0A0A8L236 -> L-homoserine + NADP(+)  (cytoplasm)
   Genes: HOM6 [A0A0A8L236_9SACH]

131. arginase (No1)
   H2O + L-arginine + 5.1728e-07 prot_A0A0A8LAL4 -> ornithine + urea  (cytoplasm)
   Genes: CAR1 [A0A0A8LAL4_9SACH]

132. ornithine carbamoyltransferase, EC 2.1.3.3
   carbamoyl phosphate + ornithine -> H+ + L-citrulline + phosphate  (cytoplasm)
   Genes: ARG3 [A0A0A8LD30_9SACH]

133. aspartate transaminase (reversible) (No2)
   4.8393e-07 prot_A0A0A8LCR1 + pmet_r_0216_REV -> 2-oxoglutarate + L-aspartate  (cytoplasm)
   Genes: AAT1 [A0A0A8LCR1_9SACH]

134. homocitrate synthase, EC 2.3.3.14
   2-oxoglutarate + acetyl-CoA + H2O -> CoA + H+ + homocitrate  (nucleus)
   Genes: LYS21 [A0A0A8LBH2_9SACH] or LYS20 [YDL182W]

135. isocitrate dehydrogenase (NADP+), peroxisomal, EC 1.1.1.42
   isocitrate + NADP(+) -> 2-oxoglutarate + CO2 + NADPH  (peroxisome)
   Genes: IDP3 [YNL009W]

136. aspartate transaminase, EC 2.6.1.1
   2-oxoglutarate + L-aspartate -> L-glutamate + oxaloacetate  (peroxisome)
   Genes: AAT2 [A0A0A8LBA8_9SACH]

137. tyrosine transaminase, EC 2.6.1.1
   3-(4-hydroxyphenyl)pyruvate + L-glutamate -> 2-oxoglutarate + L-tyrosine  (peroxisome)
   Genes: AAT2 [A0A0A8LBA8_9SACH]

138. L-erythro-4-hydroxyglutamate:2-oxoglutarate aminotransferase, EC 2.6.1.1
   2-oxoglutarate + erythro-4-hydroxy-L-glutamic acid -> 4-hydroxy-2-oxoglutarate + L-glutamate  (peroxisome)
   Genes: AAT2 [A0A0A8LBA8_9SACH]

139. aspartate transaminase (reversible), EC 2.6.1.1
   L-glutamate + oxaloacetate -> 2-oxoglutarate + L-aspartate  (peroxisome)
   Genes: AAT2 [A0A0A8LBA8_9SACH]

140. citrate synthase, peroxisomal, EC 2.3.3.16
   acetyl-CoA + H2O + oxaloacetate -> citrate + CoA + H+  (peroxisome)
   Genes: CIT2 [YCR005C]

141. L-allo-threonine aldolase, EC 4.1.2.48
   L-allothreonine -> acetaldehyde + L-glycine  (cytoplasm)
   Genes: GLY1 [A0A0A8KZ23_9SACH]

142. O-acetylhomoserine (thiol)-lyase, EC 2.5.1.47, 2.5.1.49
   methanethiol + O-acetyl-L-homoserine -> acetate + H+ + L-methionine  (cytoplasm)
   Genes: MET17 [A0A0A8L4C0_9SACH]

143. O-acetylhomoserine (thiol)-lyase, EC 2.5.1.47, 2.5.1.49
   hydrogen sulfide + O-acetyl-L-homoserine -> acetate + H+ + L-homocysteine  (cytoplasm)
   Genes: MET17 [A0A0A8L4C0_9SACH]

144. 2-deoxy-D-arabino-heptulosonate 7-phosphate synthetase (No1)
   D-erythrose 4-phosphate [mitochondrion] + H2O [mitochondrion] + phosphoenolpyruvate [mitochondrion] + 2.3742e-05 prot_A0A0A8LD49 [cytoplasm] -> 7-phospho-2-dehydro-3-deoxy-D-arabino-heptonic acid [mitochondrion] + phosphate [mitochondrion]
   Genes: ARO3 [A0A0A8LD49_9SACH]

145. 2-oxo-4-methyl-3-carboxypentanoate decarboxylation (No1)
   (2S)-2-isopropyl-3-oxosuccinate [mitochondrion] + H+ [mitochondrion] + 2.2474e-07 prot_A0A0A8L135 [cytoplasm] -> 4-methyl-2-oxopentanoate [mitochondrion] + CO2 [mitochondrion]
   Genes: BAT1 [A0A0A8L135_9SACH]

146. leucine transaminase (reversible) (No1)
   4-methyl-2-oxopentanoate [mitochondrion] + L-glutamate [mitochondrion] + 2.584e-07 prot_A0A0A8L135 [cytoplasm] -> 2-oxoglutarate [mitochondrion] + L-leucine [mitochondrion]
   Genes: BAT1 [A0A0A8L135_9SACH]

147. L-alanine transaminase, EC 2.6.1.2
   2-oxoglutarate + L-alanine -> L-glutamate + pyruvate  (mitochondrion)
   Genes: ALT1 [A0A0A8LB32_9SACH]

148. acteylornithine transaminase, EC 2.6.1.11
   2-acetamido-5-oxopentanoate + L-glutamate -> 2-oxoglutarate + N(2)-acetyl-L-ornithine  (mitochondrion)
   Genes: ARG8 [A0A0A8LA35_9SACH]

149. homocitrate synthase, EC 2.3.3.14
   2-oxoglutarate + acetyl-CoA + H2O -> CoA + H+ + homocitrate  (mitochondrion)
   Genes: LYS21 [A0A0A8LBH2_9SACH] or LYS20 [YDL182W]

150. 2-methylcitrate dehydratase (No1)
   homocitrate [mitochondrion] + 0.00011111 prot_A0A0A8L0H2 [cytoplasm] -> but-1-ene-1,2,4-tricarboxylic acid [mitochondrion] + H2O [mitochondrion]
   Genes: LYS4 [A0A0A8L0H2_9SACH]

151. homoacontinate hydratase (arm)
   but-1-ene-1,2,4-tricarboxylic acid + H2O -> pmet_r_0542  (mitochondrion)
   Genes: ACO2 [A0A0A8L506_9SACH] or LYS4 [A0A0A8L0H2_9SACH]

152. homoacontinate hydratase (No1)
   pmet_r_0542 [mitochondrion] + 0.00037037 prot_A0A0A8L506 [cytoplasm] -> homoisocitrate [mitochondrion]
   Genes: ACO2 [A0A0A8L506_9SACH]

153. homoisocitrate dehydrogenase, EC 1.1.1.87
   homoisocitrate + NAD -> 2-oxoadipic acid + CO2 + H+ + NADH  (mitochondrion)
   Genes: LYS12 [A0A0A8L8Q1_9SACH]

154. homoacontinate hydratase (reversible) (arm)
   homoisocitrate -> pmet_r_0542_REV  (mitochondrion)
   Genes: ACO2 [A0A0A8L506_9SACH] or LYS4 [A0A0A8L0H2_9SACH]

155. homoacontinate hydratase (reversible) (No1)
   1.382e-10 prot_A0A0A8L506 [cytoplasm] + pmet_r_0542_REV [mitochondrion] -> but-1-ene-1,2,4-tricarboxylic acid [mitochondrion] + H2O [mitochondrion]
   Genes: ACO2 [A0A0A8L506_9SACH]

156. 2-methylcitrate dehydratase (reversible) (No1)
   but-1-ene-1,2,4-tricarboxylic acid [mitochondrion] + H2O [mitochondrion] + 0.00011111 prot_A0A0A8L0H2 [cytoplasm] -> homocitrate [mitochondrion]
   Genes: LYS4 [A0A0A8L0H2_9SACH]

157. homoacontinate hydratase (reversible) (No2)
   0.00011111 prot_A0A0A8L0H2 [cytoplasm] + pmet_r_0542_REV [mitochondrion] -> but-1-ene-1,2,4-tricarboxylic acid [mitochondrion] + H2O [mitochondrion]
   Genes: LYS4 [A0A0A8L0H2_9SACH]

158. homoacontinate hydratase (No2)
   0.00011111 prot_A0A0A8L0H2 [cytoplasm] + pmet_r_0542 [mitochondrion] -> homoisocitrate [mitochondrion]
   Genes: LYS4 [A0A0A8L0H2_9SACH]

159. isoleucine transaminase (No1)
   2-oxoglutarate [mitochondrion] + L-isoleucine [mitochondrion] + 2.584e-07 prot_A0A0A8L135 [cytoplasm] -> (S)-3-methyl-2-oxopentanoate [mitochondrion] + L-glutamate [mitochondrion]
   Genes: BAT1 [A0A0A8L135_9SACH]

160. isoleucine transaminase (reversible) (No1)
   (S)-3-methyl-2-oxopentanoate [mitochondrion] + L-glutamate [mitochondrion] + 2.584e-07 prot_A0A0A8L135 [cytoplasm] -> 2-oxoglutarate [mitochondrion] + L-isoleucine [mitochondrion]
   Genes: BAT1 [A0A0A8L135_9SACH]

161. L-erythro-4-hydroxyglutamate:2-oxoglutarate aminotransferase (No1)
   2-oxoglutarate [mitochondrion] + erythro-4-hydroxy-L-glutamic acid [mitochondrion] + 8.6266e-07 prot_A0A0A8LCR1 [cytoplasm] -> 4-hydroxy-2-oxoglutarate [mitochondrion] + L-glutamate [mitochondrion]
   Genes: AAT1 [A0A0A8LCR1_9SACH]

162. L-alanine transaminase (reversible), EC 2.6.1.2
   L-glutamate + pyruvate -> 2-oxoglutarate + L-alanine  (mitochondrion)
   Genes: ALT1 [A0A0A8LB32_9SACH]

163. leucine transaminase (No1)
   2-oxoglutarate [mitochondrion] + L-leucine [mitochondrion] + 3.0933e-07 prot_A0A0A8L135 [cytoplasm] -> 4-methyl-2-oxopentanoate [mitochondrion] + L-glutamate [mitochondrion]
   Genes: BAT1 [A0A0A8L135_9SACH]

164. aspartate transaminase (No1)
   L-glutamate [mitochondrion] + oxaloacetate [mitochondrion] + 4.8393e-07 prot_A0A0A8LCR1 [cytoplasm] -> 2-oxoglutarate [mitochondrion] + L-aspartate [mitochondrion]
   Genes: AAT1 [A0A0A8LCR1_9SACH]

165. valine transaminase, mitochondiral (No1)
   2-oxoglutarate [mitochondrion] + L-valine [mitochondrion] + 2.2474e-07 prot_A0A0A8L135 [cytoplasm] -> 3-methyl-2-oxobutanoate [mitochondrion] + L-glutamate [mitochondrion]
   Genes: BAT1 [A0A0A8L135_9SACH]

166. 2-isopropylmalate synthase, EC 2.3.3.13
   3-methyl-2-oxobutanoate + acetyl-CoA + H2O -> 2-isopropylmalate + CoA + H+  (mitochondrion)
   Genes: LEU4 [A0A0A8L4C2_9SACH]

167. valine transaminase, mitochondiral (reversible) (No1)
   3-methyl-2-oxobutanoate [mitochondrion] + L-glutamate [mitochondrion] + 2.584e-07 prot_A0A0A8L135 [cytoplasm] -> 2-oxoglutarate [mitochondrion] + L-valine [mitochondrion]
   Genes: BAT1 [A0A0A8L135_9SACH]

168. N-acteylglutamate synthase (arm)
   acetyl-CoA + L-glutamate -> pmet_r_0761  (mitochondrion)
   Genes: ARG2 [A0A0A8L5V0_9SACH] or ARG7 [A0A0A8LDW0_9SACH]

169. N-acteylglutamate synthase (No1)
   pmet_r_0761 [mitochondrion] + 1.1273e-06 prot_A0A0A8L5V0 [cytoplasm] -> CoA [mitochondrion] + H+ [mitochondrion] + N-acetyl-L-glutamate [mitochondrion]
   Genes: ARG2 [A0A0A8L5V0_9SACH]

170. acetylglutamate kinase, EC 1.2.1.38, 2.7.2.8
   ATP + N-acetyl-L-glutamate -> ADP + N-acetyl-L-gamma-glutamyl phosphate  (mitochondrion)
   Genes: ARG5,6 [A0A0A8L4A9_9SACH]

171. N-acetyl-g-glutamyl-phosphate reductase, EC 1.2.1.38, 2.7.2.8
   H+ + N-acetyl-L-gamma-glutamyl phosphate + NADPH -> 2-acetamido-5-oxopentanoate + NADP(+) + phosphate  (mitochondrion)
   Genes: ARG5,6 [A0A0A8L4A9_9SACH]

172. isocitrate dehydrogenase (No1)
   isocitrate [mitochondrion] + NADP(+) [mitochondrion] + 4.7646e-06 prot_A0A0A8L1Q0 [cytoplasm] -> 2-oxoglutarate [mitochondrion] + CO2 [mitochondrion] + NADPH [mitochondrion]
   Genes: IDP1 [A0A0A8L1Q0_9SACH]

173. N-acteylglutamate synthase (reversible) (arm)
   CoA + H+ + N-acetyl-L-glutamate -> pmet_r_0761_REV  (mitochondrion)
   Genes: ARG2 [A0A0A8L5V0_9SACH] or ARG7 [A0A0A8LDW0_9SACH]

174. N-acteylglutamate synthase (reversible) (No1)
   1.1273e-06 prot_A0A0A8L5V0 [cytoplasm] + pmet_r_0761_REV [mitochondrion] -> acetyl-CoA [mitochondrion] + L-glutamate [mitochondrion]
   Genes: ARG2 [A0A0A8L5V0_9SACH]

175. citrate synthase, EC 2.3.3.1
   acetyl-CoA + H2O + oxaloacetate -> citrate + CoA + H+  (mitochondrion)
   Genes: CIT1 [A0A0A8L982_9SACH] or CIT3 [A0A0A8L338_9SACH]

176. citrate to cis-aconitate(3-), EC 4.2.1.3
   citrate -> cis-aconitate + H2O  (mitochondrion)
   Genes: ACO1 [YLR304C]

177. cis-aconitate(3-) to isocitrate, EC 4.2.1.3
   cis-aconitate + H2O -> isocitrate  (mitochondrion)
   Genes: ACO1 [YLR304C]

178. isocitrate dehydrogenase (NAD+), EC 1.1.1.41
   isocitrate + NAD -> 2-oxoglutarate + CO2 + NADH  (mitochondrion)
   Genes: IDH1 [A0A0A8LBA4_9SACH] and IDH2 [A0A0A8L7Q3_9SACH]

179. cis-aconitate(3-) to isocitrate (reversible), EC 4.2.1.3
   isocitrate -> cis-aconitate + H2O  (mitochondrion)
   Genes: ACO1 [YLR304C]

180. citrate to cis-aconitate(3-) (reversible), EC 4.2.1.3
   cis-aconitate + H2O -> citrate  (mitochondrion)
   Genes: ACO1 [YLR304C]

181. ornithine transacetylase (No1)
   L-glutamate [mitochondrion] + N(2)-acetyl-L-ornithine [mitochondrion] + 1.1273e-06 prot_A0A0A8LDW0 [cytoplasm] -> N-acetyl-L-glutamate [mitochondrion] + ornithine [mitochondrion]
   Genes: ARG7 [A0A0A8LDW0_9SACH]

182. N-acteylglutamate synthase (reversible) (No2)
   1.1273e-06 prot_A0A0A8LDW0 [cytoplasm] + pmet_r_0761_REV [mitochondrion] -> acetyl-CoA [mitochondrion] + L-glutamate [mitochondrion]
   Genes: ARG7 [A0A0A8LDW0_9SACH]

183. N-acteylglutamate synthase (No2)
   pmet_r_0761 [mitochondrion] + 1.1273e-06 prot_A0A0A8LDW0 [cytoplasm] -> CoA [mitochondrion] + H+ [mitochondrion] + N-acetyl-L-glutamate [mitochondrion]
   Genes: ARG7 [A0A0A8LDW0_9SACH]

184. 2-aceto-2-hydroxybutanoate synthase (arm)
   2-oxobutanoate + H+ + pyruvate -> pmet_r_0016  (mitochondrion)
   Genes: (ILV6 [A0A0A8LCQ0_9SACH] and ILV2 [A0A0A8LA23_9SACH]) or ILV2 [A0A0A8LA23_9SACH]

185. 2-aceto-2-hydroxybutanoate synthase (No1)
   pmet_r_0016 [mitochondrion] + 1.7253e-05 prot_A0A0A8LA23 [cytoplasm] + 1.7253e-05 prot_A0A0A8LCQ0 [cytoplasm] -> (S)-2-acetyl-2-hydroxybutanoate [mitochondrion] + CO2 [mitochondrion]
   Genes: ILV6 [A0A0A8LCQ0_9SACH] and ILV2 [A0A0A8LA23_9SACH]

186. ketol-acid reductoisomerase (2-aceto-2-hydroxybutanoate) (No1)
   (S)-2-acetyl-2-hydroxybutanoate [mitochondrion] + H+ [mitochondrion] + NADPH [mitochondrion] + 0.00039683 prot_A0A0A8L6H1 [cytoplasm] -> (2R,3R)-2,3-dihydroxy-3-methylpentanoate [mitochondrion] + NADP(+) [mitochondrion]
   Genes: ILV5 [A0A0A8L6H1_9SACH]

187. dihydroxy-acid dehydratase (2,3-dihydroxy-3-methylpentanoate), EC 4.2.1.9
   (2R,3R)-2,3-dihydroxy-3-methylpentanoate -> (S)-3-methyl-2-oxopentanoate + H2O  (mitochondrion)
   Genes: ILV3 [A0A0A8LBT7_9SACH]

188. 2-aceto-2-hydroxybutanoate synthase (No2)
   pmet_r_0016 [mitochondrion] + 1.7253e-05 prot_A0A0A8LA23 [cytoplasm] -> (S)-2-acetyl-2-hydroxybutanoate [mitochondrion] + CO2 [mitochondrion]
   Genes: ILV2 [A0A0A8LA23_9SACH]

189. acetolactate synthase (arm)
   H+ + 2 pyruvate -> pmet_r_0097  (mitochondrion)
   Genes: (ILV6 [A0A0A8LCQ0_9SACH] and ILV2 [A0A0A8LA23_9SACH]) or ILV2 [A0A0A8LA23_9SACH]

190. acetolactate synthase (No1)
   3.4507e-05 prot_A0A0A8LA23 [cytoplasm] + 3.4507e-05 prot_A0A0A8LCQ0 [cytoplasm] + pmet_r_0097 [mitochondrion] -> 2-acetyllactic acid [mitochondrion] + CO2 [mitochondrion]
   Genes: ILV6 [A0A0A8LCQ0_9SACH] and ILV2 [A0A0A8LA23_9SACH]

191. acetohydroxy acid isomeroreductase (No1)
   2-acetyllactic acid [mitochondrion] + H+ [mitochondrion] + NADPH [mitochondrion] + 0.00039683 prot_A0A0A8L6H1 [cytoplasm] -> (R)-2,3-dihydroxy-3-methylbutanoate [mitochondrion] + NADP(+) [mitochondrion]
   Genes: ILV5 [A0A0A8L6H1_9SACH]

192. dihydroxy-acid dehydratase (2,3-dihydroxy-3-methylbutanoate), EC 4.2.1.9
   (R)-2,3-dihydroxy-3-methylbutanoate -> 3-methyl-2-oxobutanoate + H2O  (mitochondrion)
   Genes: ILV3 [A0A0A8LBT7_9SACH]

193. acetolactate synthase (No2)
   3.4507e-05 prot_A0A0A8LA23 [cytoplasm] + pmet_r_0097 [mitochondrion] -> 2-acetyllactic acid [mitochondrion] + CO2 [mitochondrion]
   Genes: ILV2 [A0A0A8LA23_9SACH]

194. L-hydroxyproline reductase (NADP) (No1)
   1-pyrroline-3-hydroxy-5-carboxylic acid + 2 H+ + NADPH + 4.0026e-07 prot_A0A0A8L4I0 -> L-proline + NADP(+)  (cytoplasm)
   Genes: PRO3 [A0A0A8L4I0_9SACH]

195. L-threonine deaminase (No1)
   L-threonine [mitochondrion] + 9.6787e-07 prot_A0A0A8LA40 [cytoplasm] -> 2-oxobutanoate [mitochondrion] + ammonium [mitochondrion]
   Genes: ILV1 [A0A0A8LA40_9SACH]

196. pyrroline-5-carboxylate reductase (No1)
   1-pyrroline-5-carboxylate + 2 H+ + NADPH + 4.0026e-07 prot_A0A0A8L4I0 -> L-proline + NADP(+)  (cytoplasm)
   Genes: PRO3 [A0A0A8L4I0_9SACH]

197. raffinose invertase (No1)
   raffinose [extracellular] + 8.6806e-06 prot_A0A0A8L4Z2 [cytoplasm] -> D-fructose [extracellular] + melibiose [extracellular]
   Genes: HIS6 [A0A0A8L4Z2_9SACH]

198. glycine hydroxymethyltransferase (No1)
   L-serine [mitochondrion] + THF [mitochondrion] + 1.8519e-05 prot_A0A0A8LAT4 [cytoplasm] -> 5,10-methylenetetrahydrofolate [mitochondrion] + H2O [mitochondrion] + L-glycine [mitochondrion]
   Genes: SHM1 [A0A0A8LAT4_9SACH]

199. glycine hydroxymethyltransferase (reversible) (No1)
   5,10-methylenetetrahydrofolate [mitochondrion] + H2O [mitochondrion] + L-glycine [mitochondrion] + 1.7581e-05 prot_A0A0A8LAT4 [cytoplasm] -> L-serine [mitochondrion] + THF [mitochondrion]
   Genes: SHM1 [A0A0A8LAT4_9SACH]

Subsystem: Biosynthesis of amino acids